One subsystem of GCF_964239715.1 (pascalaldo/bigg_models_data), a genome-scale metabolic model of an organism or community that the file does not name: 4 reactions and 2 genes.
The model file names no subsystems; reactions are grouped by the subsystem or pathway that their identifiers have in BiGG, VMH, KEGG or MetaCyc, so a group may be only a fragment of its pathway.

reaction | equation | compartment | EC | gene rule | PMID
Adenylate kinase (d form) | DAMP + DATP <=> 2 DADP | cytosol | - | CLOINNGCF_964239715_19995 | -
ADPglucose diphosphatase | ADPglucose + H2O => AMP + D-Glucose 1-phosphate + 2 H+ | cytosol | 3.6.1.13, 3.6.1.21, 3.6.1.9 | - | -
3'-Phospho-5'-adenylyl sulfate 3'-phosphohydrolase | H2O + 3'-Phosphoadenylyl sulfate => Adenosine 5'-phosphosulfate + Phosphate | cytosol | 3.1.3.7 | - | -
Nucleoside-diphosphate kinase (ATP dIDP) | ATP + DIDP; 2'-deoxyinosine-5'-diphosphate(3-) <=> ADP + DITP(4-) | cytosol | 2.7.4.6 | CLOINNGCF_964239715_17065 | -

Subsystem: Nucleotides